EMBL GEMs Lactobacillus mindensis DSM 14500: Anaplerotic Reactions
Organism: Lactobacillus mindensis DSM 14500
3 reactions and 4 genes.
The model file names no subsystems; reactions are grouped by the subsystem or pathway that their identifiers have in BiGG, VMH, KEGG or MetaCyc, so a group may be only a fragment of its pathway.

- L-Malate + NAD+ => CO2 + NADH + Pyruvate in the cytosol. Malic enzyme (NAD) (EC 1.1.1.39), encoded by WP_057888321.1 or WP_057888755.1.
- H2O + Diphosphate => H+ + 2 Phosphate in the cytosol. Inorganic diphosphatase (EC 3.6.1.1), encoded by WP_057887108.1 or WP_057888469.1.
- H2O + Inorganic triphosphate => H+ + Phosphate + Diphosphate in the cytosol. Inorganic triphosphatase (EC 3.6.1.25), encoded by WP_057888469.1.